The Consensus Genome-Scale Metabolic Model of Yeast (vttresearch/Comp2GPR): Propanoate metabolism
Organism: Saccharomyces cerevisiae S288C
4 reactions and 4 genes.

- H2O + oxaloacetate + propionyl-CoA → 2-methylcitrate + CoA + H+ in the mitochondrion. 2-methylcitrate synthase (EC 2.3.3.1), encoded by CIT3. PMID 16332871.
- 2-methylcitrate ⇌ (2S,3R)-3-hydroxybutane-1,2,3-tricarboxylic acid in the mitochondrion. aconitase (EC 4.2.1.79), encoded by PDH1. PMID 16332871.
- (2S,3R)-3-hydroxybutane-1,2,3-tricarboxylic acid → pyruvate + succinate in the mitochondrion. methylisocitrate lyase (EC 4.1.3.30), encoded by ICL1 or ICL2. PMID 16332871.
- dihydroxyacetone phosphate → methylglyoxal + phosphate in the cytoplasm. methylglyoxal synthase, no gene assigned.

Genes: CIT3, PDH1, ICL1, ICL2